# Biosynthesis of nucleotide sugars - Camelus bactrianus (Bactrian camel)
KEGG pathway cbai01250
Organism: Camelus bactrianus (Bactrian camel) (Eukaryotes > Animals > Mammals > Artiodactyla)
Projected from a reference pathway through KEGG orthologs, so not all of it need apply to this organism.
Class: Pathway map

CMP-Neu5Ac/Neu5Gc biosynthesis, animals, UDP-GlcNAc => CMP-Neu5Ac => CMP-Neu5Gc (module M00955, complete in this genome)
1) UDP-N-acetyl-alpha-D-glucosamine => N-Acetyl-D-mannosamine. UDP-N-acetyl-alpha-D-glucosamine + H2O <=> N-Acetyl-D-mannosamine + UDP (R00414, EC 3.2.1.183). Catalysed by bifunctional UDP-N-acetylglucosamine 2-epimerase / N-acetylmannosamine kinase: GNE (105067351).
2) N-Acetyl-D-mannosamine => N-Acetyl-D-mannosamine 6-phosphate. ATP + N-Acetyl-D-mannosamine <=> ADP + N-Acetyl-D-mannosamine 6-phosphate (R02705, EC 2.7.1.60). Catalysed by bifunctional UDP-N-acetylglucosamine 2-epimerase / N-acetylmannosamine kinase: GNE.
3) N-Acetyl-D-mannosamine 6-phosphate => N-Acetylneuraminate 9-phosphate. N-Acetylneuraminate 9-phosphate + Orthophosphate <=> N-Acetyl-D-mannosamine 6-phosphate + Phosphoenolpyruvate + H2O (R04435, EC 2.5.1.56, 2.5.1.57). Catalysed by sialic acid synthase: NANS (105067382).
4) N-Acetylneuraminate 9-phosphate => N-Acetylneuraminate. N-Acetylneuraminate 9-phosphate + H2O <=> N-Acetylneuraminate + Orthophosphate (R01805, EC 3.1.3.29). Catalysed by N-acylneuraminate-9-phosphatase: NANP (105083191).
5) N-Acetylneuraminate <=> CMP-N-acetylneuraminate. CTP + N-Acetylneuraminate <=> Diphosphate + CMP-N-acetylneuraminate (R01117, EC 2.7.7.43). Catalysed by N-acylneuraminate/3-deoxy-D-glycero-D-galacto-nononate cytidylyltransferase: CMAS (105062286).
6) CMP-N-acetylneuraminate <=> CMP-N-glycoloylneuraminate. CMP-N-acetylneuraminate + 2 Ferrocytochrome b5 + Oxygen + 2 H+ <=> CMP-N-glycoloylneuraminate + 2 Ferricytochrome b5 + H2O (R01115, EC 1.14.18.2). Catalysed by CMP-N-acetylneuraminate monooxygenase: 105084186.

UDP-GlcNAc biosynthesis, eukaryotes, Fru-6P => UDP-GlcNAc (module M00892, complete in this genome)
1) D-Fructose 6-phosphate => D-Glucosamine 6-phosphate. L-Glutamine + D-Fructose 6-phosphate <=> L-Glutamate + D-Glucosamine 6-phosphate (R00768, EC 2.6.1.16). Catalysed by glutamine---fructose-6-phosphate transaminase (isomerizing): GFPT2 (105061999), GFPT1 (105075801).
2) D-Glucosamine 6-phosphate => N-Acetyl-D-glucosamine 6-phosphate. Acetyl-CoA + D-Glucosamine 6-phosphate <=> CoA + N-Acetyl-D-glucosamine 6-phosphate (R02058, EC 2.3.1.4). Catalysed by glucosamine-phosphate N-acetyltransferase: GNPNAT1 (105074581).
3) N-Acetyl-D-glucosamine 6-phosphate <=> N-Acetyl-alpha-D-glucosamine 1-phosphate (R08193, EC 5.4.2.3). Catalysed by phosphoacetylglucosamine mutase: PGM3 (105083105).
4) N-Acetyl-alpha-D-glucosamine 1-phosphate => UDP-N-acetyl-alpha-D-glucosamine. UTP + N-Acetyl-alpha-D-glucosamine 1-phosphate <=> Diphosphate + UDP-N-acetyl-alpha-D-glucosamine (R00416, EC 2.7.7.23). Catalysed by UDP-N-acetylglucosamine/UDP-N-acetylgalactosamine diphosphorylase: UAP1 (105068036), UAP1L1 (105068605).

UDP-Glc biosynthesis, Glc => UDP-Glc (module M00549, complete in this genome)
1) alpha-D-Glucose => alpha-D-Glucose 6-phosphate. ATP + alpha-D-Glucose <=> ADP + alpha-D-Glucose 6-phosphate (R01786, EC 2.7.1.1, 2.7.1.2). Catalysed by hexokinase: HK3 (105062047), HK1 (105066353), HKDC1 (105066355), HK2 (105067752); glucokinase: GCK (105080693).
2) alpha-D-Glucose 6-phosphate => D-Glucose 1-phosphate. D-Glucose 1-phosphate <=> alpha-D-Glucose 6-phosphate (R00959, EC 5.4.2.2). Catalysed by phosphoglucomutase: PGM1 (105064653); phosphoglucomutase / phosphopentomutase: PGM2 (105074965).
3) D-Glucose 1-phosphate => UDP-glucose. UTP + D-Glucose 1-phosphate <=> Diphosphate + UDP-glucose (R00289, EC 2.7.7.9). Catalysed by UTP--glucose-1-phosphate uridylyltransferase: UGP2 (105066548).

GDP-Man biosynthesis, Man => GDP-Man (module M01015, complete in this genome)
1) D-Mannose => D-Mannose 6-phosphate. ATP + D-Mannose <=> ADP + D-Mannose 6-phosphate (R01326, EC 2.7.1.1). Catalysed by hexokinase: HK3, HK1, HKDC1, HK2.
2) D-Mannose 6-phosphate <=> D-Mannose 1-phosphate (R01818, EC 5.4.2.8). Catalysed by phosphomannomutase: PMM1 (105073071), PMM2 (105074360).
3) D-Mannose 1-phosphate => GDP-mannose. GTP + D-Mannose 1-phosphate <=> Diphosphate + GDP-mannose (R00885, EC 2.7.7.13). Catalysed by mannose-1-phosphate guanylyltransferase: GMPPA (105064049), GMPPB (105080253).

UDP-Gal biosynthesis, Gal => UDP-Gal (module M00554, complete in this genome)
1) alpha-D-Galactose => alpha-D-Galactose 1-phosphate. ATP + alpha-D-Galactose <=> ADP + alpha-D-Galactose 1-phosphate (R01092, EC 2.7.1.6). Catalysed by galactokinase: GALK1 (105065642).
2) alpha-D-Galactose 1-phosphate => UDP-alpha-D-galactose. UDP-glucose + alpha-D-Galactose 1-phosphate <=> D-Glucose 1-phosphate + UDP-alpha-D-galactose (R00955, EC 2.7.7.12). Catalysed by UDPglucose--hexose-1-phosphate uridylyltransferase: GALT (105078768).

GDP-L-Fuc biosynthesis, GDP-Man => GDP-L-Fuc (module M01016, complete in this genome)
1) GDP-mannose => GDP-4-dehydro-6-deoxy-D-mannose. GDP-mannose <=> GDP-4-dehydro-6-deoxy-D-mannose + H2O (R00888, EC 4.2.1.47). Catalysed by GDPmannose 4,6-dehydratase: GMDS (105079790).
2) GDP-4-dehydro-6-deoxy-D-mannose => GDP-L-fucose. GDP-L-fucose + NADP+ <=> GDP-4-dehydro-6-deoxy-D-mannose + NADPH + H+ (R05692, EC 1.1.1.271). Catalysed by GDP-L-fucose synthase: GFUS (105073796).

GDP-L-Fuc biosynthesis, L-Fuc => GDP-L-Fuc (module M01001, complete in this genome)
1) L-Fucose => L-Fucose 1-phosphate. ATP + L-Fucose <=> ADP + L-Fucose 1-phosphate (R03161, EC 2.7.1.52). Catalysed by fucokinase: FCSK (105073650).
2) L-Fucose 1-phosphate => GDP-L-fucose. GTP + L-Fucose 1-phosphate <=> Diphosphate + GDP-L-fucose (R01951, EC 2.7.7.30). Catalysed by fucose-1-phosphate guanylyltransferase: FPGT (105075534).

UDP-Xyl/L-Ara biosynthesis, UDP-Glc => UDP-Xyl => UDP-L-Ala (module M00997, partly present)
1) UDP-glucose => UDP-glucuronate. UDP-glucose + H2O + 2 NAD+ <=> UDP-glucuronate + 2 NADH + 2 H+ (R00286, EC 1.1.1.22). Catalysed by UDPglucose 6-dehydrogenase: UGDH (105074949).
2) UDP-glucuronate => UDP-D-xylose. UDP-glucuronate <=> UDP-D-xylose + CO2 (R01384, EC 4.1.1.35). Catalysed by UDP-glucuronate decarboxylase: UXS1 (105072293).
3) UDP-D-xylose <=> UDP-L-arabinose. Reaction R01473. No gene is listed for this step.

Further reactions
dTDP-glucose => dTDP-4-oxo-6-deoxy-D-glucose. dTDP-glucose <=> dTDP-4-oxo-6-deoxy-D-glucose + H2O (R06513, EC 4.2.1.46). Catalysed by dTDP-glucose 4,6-dehydratase: TGDS (105072677).
D-Fructose 6-phosphate <=> D-Mannose 6-phosphate. D-Mannose 6-phosphate <=> D-Fructose 6-phosphate (R00772, EC 5.3.1.8). Catalysed by mannose-6-phosphate isomerase: MPI (105069184).
N-Acetyl-alpha-D-galactosamine 1-phosphate => UDP-N-acetyl-D-galactosamine. UTP + N-Acetyl-alpha-D-galactosamine 1-phosphate <=> Diphosphate + UDP-N-acetyl-D-galactosamine (R10183, EC 2.7.7.83). Catalysed by UDP-N-acetylglucosamine/UDP-N-acetylgalactosamine diphosphorylase: UAP1, UAP1L1.
D-Mannose 6-phosphate => 3-Deoxy-D-glycero-D-galacto-non-2-ulopyranosonate 9-phosphate. Phosphoenolpyruvate + D-Mannose 6-phosphate + H2O <=> 3-Deoxy-D-glycero-D-galacto-non-2-ulopyranosonate 9-phosphate + Orthophosphate (R11439, EC 2.5.1.132). Catalysed by sialic acid synthase: NANS.
3-Deoxy-D-glycero-D-galacto-non-2-ulopyranosonate => CMP-3-deoxy-D-glycero-D-galacto-non-2-ulopyranosonate. CTP + 3-Deoxy-D-glycero-D-galacto-non-2-ulopyranosonate <=> Diphosphate + CMP-3-deoxy-D-glycero-D-galacto-non-2-ulopyranosonate (R11441, EC 2.7.7.92). Catalysed by N-acylneuraminate/3-deoxy-D-glycero-D-galacto-nononate cytidylyltransferase: CMAS.
myo-Inositol => D-Glucuronate. myo-Inositol + Oxygen <=> D-Glucuronate + H2O (R01184, EC 1.13.99.1). Catalysed by inositol oxygenase: MIOX (105070813).
N-Acetyl-D-glucosamine => N-Acetyl-D-glucosamine 6-phosphate. ATP + N-Acetyl-D-glucosamine <=> ADP + N-Acetyl-D-glucosamine 6-phosphate (R01201, EC 2.7.1.59). Catalysed by N-acetylglucosamine kinase: NAGK (105075779).
UDP-glucose <=> UDP-alpha-D-galactose (R00291, EC 5.1.3.2). Catalysed by UDP-glucose 4-epimerase: GALE (105070850).
alpha-D-Glucose 6-phosphate <=> D-Fructose 6-phosphate (R13199, EC 5.3.1.9). Catalysed by glucose-6-phosphate isomerase: GPI (105065006).
D-Fructose => D-Fructose 6-phosphate. ATP + D-Fructose <=> ADP + D-Fructose 6-phosphate (R00760, EC 2.7.1.1). Catalysed by hexokinase: HK3, HK1, HKDC1, HK2.
D-Glucosamine => D-Glucosamine 6-phosphate. ATP + D-Glucosamine <=> ADP + D-Glucosamine 6-phosphate (R01961, EC 2.7.1.1). Catalysed by hexokinase: HK3, HK1, HKDC1, HK2.
N-Acetyl-D-galactosamine => N-Acetyl-alpha-D-galactosamine 1-phosphate. N-Acetyl-D-galactosamine + ATP <=> N-Acetyl-alpha-D-galactosamine 1-phosphate + ADP (R08967, EC 2.7.1.157). Catalysed by N-acetylgalactosamine kinase: GALK2 (105077012).

Modules complete in this genome
UDP-Glc biosynthesis, Glc => UDP-Glc (M00549)
UDP-Gal biosynthesis, Gal => UDP-Gal (M00554)
UDP-GlcNAc biosynthesis, eukaryotes, Fru-6P => UDP-GlcNAc (M00892)
CMP-Neu5Ac/Neu5Gc biosynthesis, animals, UDP-GlcNAc => CMP-Neu5Ac => CMP-Neu5Gc (M00955)
GDP-L-Fuc biosynthesis, GDP-Man => GDP-L-Fuc (M01016)
UDP-GlcNAc biosynthesis, GlcNAc => UDP-GlcNAc (M01003)
GDP-Man biosynthesis, Man => GDP-Man (M01015)
GDP-L-Fuc biosynthesis, L-Fuc => GDP-L-Fuc (M01001)
GDP-Man biosynthesis, Fru-6P => GDP-Man (M01000)
